Thiamine metabolism in an organism or community that the file does not name
Subsystem of Model Exported from COBRA Toolbox (emilpaulitz/PCM), a genome-scale metabolic model of an organism or community that the file does not name. It holds 21 reactions and 5 genes.

- Adenosine 5-triphosphate + 5-phosphoribosyl-N-formyl glycineamidine + 2.39292 prot_G00717 → Adenosine 5-diphosphate + Orthophosphate + H+, proton + 5-Aminoimidazole ribonucleotide in the chloroplast. 2-Formamido-5-phospo-ribosyl acetamide cyclo-ligase (EC 6.3.3.1), encoded by ATN13_3G50580.
- Orthophosphate + H+, proton + Thiamin monophosphate + 0.447201 prot_standard → H2O, water + ThPP, Thiamine pyrophosphate in the chloroplast. thiamin diphosphate phosphohydrolase (reversible) (EC 3.6.1.15), no gene assigned. Enzyme unknown. Rxn required for thiamine metabolism
- H2O, water + ThPP, Thiamine pyrophosphate + 0.447201 prot_standard → Orthophosphate + H+, proton + Thiamin monophosphate in the chloroplast. thiamin diphosphate phosphohydrolase (EC 3.6.1.15), no gene assigned. Enzyme unknown. Rxn required for thiamine metabolism
- H+, proton + 4-Methyl-5-(2-phosphooxyethyl)thiazole + 4-Amino-5-hydroxymethyl-2-methylpyrimidine diphosphate + 3.98039 prot_Q5M731 → Diphosphate, Pyrophosphate + Thiamin monophosphate in the chloroplast. 2-methyl-4-amino-5-hydroxymethylpyrimidine-diphosphate:4-methyl-5-(2-phosphoethyl)-thiazole 2-methyl-4-aminopyridine-5-methenyltransferase (EC 2.5.1.3), encoded by At1g22940. Imported from aragem model, gpr from Uniprot
- Diphosphate, Pyrophosphate + H+, proton + Thiamin monophosphate + CO2, carbon dioxide + 3.98039 prot_Q5M731 → 4-Amino-5-hydroxymethyl-2-methylpyrimidine diphosphate + 2-(2-Carboxy-4-methylthiazol-5-yl)ethyl phosphate in the chloroplast. 2-methyl-4-amino-5-hydroxymethylpyrimidine-diphosphate:2-(2-carboxy-4-methylthiazol-5-yl)ethyl phosphate 2-methyl-4-aminopyrimidine-5-methenyltransferase (reversible) (EC 2.5.1.3), encoded by At1g22940.
- 4-Amino-5-hydroxymethyl-2-methylpyrimidine diphosphate + 2-(2-Carboxy-4-methylthiazol-5-yl)ethyl phosphate + 3.98039 prot_Q5M731 → Diphosphate, Pyrophosphate + H+, proton + Thiamin monophosphate + CO2, carbon dioxide in the chloroplast. 2-methyl-4-amino-5-hydroxymethylpyrimidine-diphosphate:2-(2-carboxy-4-methylthiazol-5-yl)ethyl phosphate 2-methyl-4-aminopyrimidine-5-methenyltransferase (EC 2.5.1.3), encoded by At1g22940.
- Adenosine 5-triphosphate + H+, proton + 4-Amino-5-hydroxymethyl-2-methylpyrimidine + 344.525 prot_Q5M731 → Adenosine 5-diphosphate + 4-Amino-2-methyl-5-(phosphooxymethyl)pyrimidine in the chloroplast. ATP:4-amino-5-hydroxymethyl-2-methylpyrimidine 5-phosphotransferase (EC 2.7.1.49), encoded by At1g22940. Imported from aragem model, gpr from Uniprot
- Formate + L-Methionine + H+, proton + CO + 4-Amino-2-methyl-5-(phosphooxymethyl)pyrimidine + 5'-Deoxyadenosine + 0.991049 prot_O82392 → 5-Aminoimidazole ribonucleotide + S-Adenosylmethionine in the chloroplast. 5-amino-1-(5-phospho-D-ribosyl)imidazole formate-lyase (decarboxylating, 4-amino-2-methyl-5-phosphomethylpyrimidine-forming) (reversible) (EC 4.1.99.17), encoded by At2g29630.
- 5-Aminoimidazole ribonucleotide + S-Adenosylmethionine + 1.45132 prot_O82392 → Formate + L-Methionine + H+, proton + CO + 4-Amino-2-methyl-5-(phosphooxymethyl)pyrimidine + 5'-Deoxyadenosine in the chloroplast. 5-amino-1-(5-phospho-D-ribosyl)imidazole formate-lyase (decarboxylating, 4-amino-2-methyl-5-phosphomethylpyrimidine-forming) (EC 4.1.99.17), encoded by At2g29630.
- Glycine + H+, proton + [Protein]-L-cysteine + NAD+ + 1.22095 prot_Q38814 → 3 H2O, water + Nicotinamide + ADP-5-ethyl-4-methylthiazole-2-carboxylate + [Protein]-dehydroalanine in the chloroplast. NAD+:glycine ADP-D-ribosyltransferase (dehydroalanine-producing) (EC 2.4.2.60), encoded by At5g54770.
- H2O, water + Thiamine + 0.447201 prot_standard → H+, proton + 4-Amino-5-hydroxymethyl-2-methylpyrimidine + 5-(2-Hydroxyethyl)-4-methylthiazole in the chloroplast. thiamin hydrolase (EC 3.5.99.2), no gene assigned. Evidence and GPR from Uniprot or BRENDA
- Adenosine 5-monophosphate + 2 H+, proton + 2-(2-Carboxy-4-methylthiazol-5-yl)ethyl phosphate + 0.730471 prot_Q38814 → H2O, water + ADP-5-ethyl-4-methylthiazole-2-carboxylate in the chloroplast. (reversible), encoded by At5g54770.
- H2O, water + Thiamin monophosphate + 0.447201 prot_standard → Orthophosphate + Thiamine in the chloroplast. thiamin monophosphate phosphohydrolase (EC 3.1.3.1, 3.1.3.100, 3.1.3.2), no gene assigned. Imported from aragem model, gpr from Uniprot
- Adenosine 5-triphosphate + Thiamine + 0.447201 prot_standard → Adenosine 5-monophosphate + ThPP, Thiamine pyrophosphate + H+, proton in the chloroplast. ATP:thiamine diphosphotransferase (EC 2.7.6.2), no gene assigned. Evidence and GPR from Uniprot or BRENDA
- H+, proton + [Protein]-dehydroalanine + Hydrosulfide + 0.447201 prot_standard → [Protein]-L-cysteine in the chloroplast. unknown reaction; added to make thiamine phostphate biosynthesis possible, no gene assigned.
- H2O, water + ADP-5-ethyl-4-methylthiazole-2-carboxylate + 1.21148 prot_Q38814 → Adenosine 5-monophosphate + 2 H+, proton + 2-(2-Carboxy-4-methylthiazol-5-yl)ethyl phosphate in the chloroplast. R10711, encoded by At5g54770.
- Adenosine 5-triphosphate + 5-(2-Hydroxyethyl)-4-methylthiazole + 0.447201 prot_standard → Adenosine 5-diphosphate + H+, proton + 4-Methyl-5-(2-phosphooxyethyl)thiazole in the chloroplast. ATP:4-methyl-5-(2-hydroxyethyl)thiazole 2-phosphotransferase (EC 2.7.1.50), no gene assigned. Evidence and GPR from Uniprot or BRENDA
- Adenosine 5-triphosphate + 4-Amino-2-methyl-5-(phosphooxymethyl)pyrimidine + 0.447201 prot_standard → Adenosine 5-diphosphate + 2 H+, proton + 4-Amino-5-hydroxymethyl-2-methylpyrimidine diphosphate in the chloroplast. ATP:4-amino-2-methyl-5-phosphomethylpyrimidine phosphotransferase (EC 2.7.4.7), no gene assigned. Imported from aragem model, gpr from Uniprot
- Adenosine 5-triphosphate + Thiamin monophosphate + 0.447201 prot_standard → Adenosine 5-diphosphate + ThPP, Thiamine pyrophosphate in the chloroplast. ATP:thiamin-phosphate phosphotransferase (EC 2.7.4.16), no gene assigned. Evidence and GPR from Uniprot or BRENDA
- Cysteine + [Enzyme]-cysteine + 0.779852 prot_G00085 → L-Alanine + [Enzyme]-S-sulfanylcysteine in the chloroplast. L-cysteine:[enzyme]-cysteine sulfurtransferase (EC 2.8.1.7), encoded by ATN13_1G17410.
- L-Alanine + [Enzyme]-S-sulfanylcysteine + 0.779852 prot_G00085 → Cysteine + [Enzyme]-cysteine in the chloroplast. L-cysteine:[enzyme]-cysteine sulfurtransferase (reversible) (EC 2.8.1.7), encoded by ATN13_1G17410.

Genes: ATN13_3G50580, At1g22940, At2g29630, ATN13_1G17410, At5g54770